Glycerophospholipid metabolism in Coxiella burnetii (strain CbuK_Q154)
Subsystem of Path2Models BMID000000140820, a genome-scale metabolic model of Coxiella burnetii (strain CbuK_Q154). It holds 22 reactions and 22 genes.
The model assigns no subsystems; reactions are grouped by the KEGG pathway of their KEGG reaction, so a group may be only a fragment of its pathway. Arrows are two-way because the pipeline did not curate directions.

reaction | equation | compartment | EC | gene rule | PMID
MNXR58187_i: CDP-diacylglycerol:L-serine 3-phosphatidyltransferase | H(+) + CMP + 3-sn-phosphatidyl-L-serine <-> a CDP-diacylglycerol + L-serine | intracellular | 2.7.8.8 | CbuK_1958 or MetaCyc_GHWU_1953_MONOMER | -
MNXR5890_i: CTP:phosphatidate cytidyltransferase | H(+) + diphosphate(3-) + a CDP-diacylglycerol <-> H(+) + a 1,2-diacylglycerol-3-phosphate + CTP(3-) | intracellular | 2.7.7.41 | CbuK_1452 or MetaCyc_GHWU_1448_MONOMER | -
MNXR7806_i: acyl-CoA:1-acyl-sn-glycerol-3-phosphate 2-O-acyltransferase | a 1,2-diacylglycerol-3-phosphate + CoA <-> 1-acyl-sn-glycerol 3-phosphate + acyl-CoA | intracellular | 2.3.1.51 | CbuK_0217 or MetaCyc_GHWU_216_MONOMER | -
MNXR6027_i: acyl-CoA:sn-glycerol-3-phosphate 1-O-acyltransferase | CoA + 1-acyl-sn-glycerol 3-phosphate <-> acyl-CoA + sn-glycerol 3-phosphate(2-) | intracellular | 2.3.1.15 | CbuK_1100 or CbuK_1368 or MetaCyc_GHWU_1364_MONOMER | -
MNXR2803_i: sn-Glycero-3-phosphoethanolamine glycerophosphohydrolase | H2O + sn-glycero-3-phosphoethanolamine zwitterion <-> H(+) + ethanolamine + sn-glycerol 3-phosphate(2-) | intracellular | 3.1.4.2, 3.1.4.46 | CbuK_1614 | -
MNXR57369_i: L-1-phosphatidylethanolamine:L-serine phosphatidyltransferase | ethanolamine + 3-sn-phosphatidyl-L-serine <-> sn-glycero-3-phosphoethanolamine zwitterion + L-serine | intracellular | 2.7.8.29 | CbuK_0122 | -
MNXR56216_i: Phosphatidylethanolamine 2-acylhydrolase | H2O + sn-glycero-3-phosphoethanolamine zwitterion <-> H(+) + fatty acid anion + 1-acyl-sn-glycero-3-phosphoethanolamine | intracellular | 3.1.1.4 | CbuK_1371 | -
MNXR56256_i: Phosphatidylcholine 1-acylhydrolase | H(+) + 2-acylglycerophosphocholine + fatty acid anion <-> H(+) + a 1,2-diacyl-sn-glycero-3-phosphocholine + H2O | intracellular | 3.1.1.32 | CbuK_1371 or MetaCyc_GHWU_1367_MONOMER | -
MNXR59236_i: Phosphatidylcholine 2-acylhydrolase | H(+) + fatty acid anion + 1-acylglycerophosphocholine <-> H(+) + a 1,2-diacyl-sn-glycero-3-phosphocholine + H2O | intracellular | 3.1.1.4 | CbuK_1371 | -
MNXR25497_i: Phosphatidylcholine phosphatidohydrolase | H(+) + a 1,2-diacylglycerol-3-phosphate + choline <-> a 1,2-diacyl-sn-glycero-3-phosphocholine + H2O | intracellular | 3.1.4.4 | MetaCyc_GHWU_868_MONOMER | -
MNXR26277_i: Phosphatidylcholine cholinephosphohydrolase | H(+) + choline phosphate + 1,2-diacyl-sn-glycerol <-> a 1,2-diacyl-sn-glycero-3-phosphocholine + H2O | intracellular | 3.1.4.3 | - | -
MNXR59587_i: Phosphatidylserine 1-acylhydrolase | H2O + 3-sn-phosphatidyl-L-serine <-> 2-acyl-sn-glycero-3-phosphoserine + fatty acid anion | intracellular | 3.1.1.32 | CbuK_1371 | -
MNXR56235_i: Phosphatidylethanolamine 1-acylhydrolase | H2O + sn-glycero-3-phosphoethanolamine zwitterion <-> H(+) + fatty acid anion + 2-acyl-sn-glycero-3-phosphoethanolamine | intracellular | 3.1.1.32 | CbuK_1371 or MetaCyc_GHWU_1367_MONOMER | -
MNXR56304_i: Phsophatidyl-L-serine carboxy-lyase | H(+) + 3-sn-phosphatidyl-L-serine <-> CO(2) + sn-glycero-3-phosphoethanolamine zwitterion | intracellular | 4.1.1.65 | CbuK_0122 or MetaCyc_GHWU_122_MONOMER | -
MNXR2438_i: sn-Glycerol-3-phosphate:NAD+ 2-oxidoreductase | H(+) + NADH(2-) + glycerone phosphate <-> sn-glycerol 3-phosphate(2-) + NAD(+) | intracellular | 1.1.1.261, 1.1.1.8, 1.1.1.94 | CbuK_1746 | -
MNXR2439_i: sn-Glycerol-3-phosphate:NADP+ 2-oxidoreductase | H(+) + NADPH + glycerone phosphate <-> NADP(+) + sn-glycerol 3-phosphate(2-) | intracellular | 1.1.1.261, 1.1.1.94 | CbuK_1746 or MetaCyc_GHWU_1741_MONOMER | -
MNXR55514_i: sn-Glycerol-3-phosphate:(acceptor) 2-oxidoreductase | H(+) + sn-glycerol 3-phosphate(2-) + FAD <-> H(+) + FADH2 + glycerone phosphate | intracellular | 1.1.5.3, 1.1.99.5 | CbuK_0906 | -
MNXR2802_i: sn-Glycero-3-phosphocholine glycerophosphohydrolase | H2O + L-alpha-glycerophosphocholine <-> H(+) + sn-glycerol 3-phosphate(2-) + choline | intracellular | 3.1.4.2, 3.1.4.46 | CbuK_1614 | -
MNXR1099_i: CDP-diacylglycerol:sn-glycerol-3-phosphate 3-phosphatidyltransferase | H(+) + CMP + 3-(3-sn-phosphatidyl)-sn-glycerol 1-phosphate <-> a CDP-diacylglycerol + sn-glycerol 3-phosphate(2-) | intracellular | 2.7.8.5 | CbuK_0808 or MetaCyc_GHWU_806_MONOMER | -
MNXR59314_i: CDP-diacylglycerol:phosphatidylglycerol 3-phosphatidyltransferase | H(+) + CMP + a cardiolipin <-> a CDP-diacylglycerol + sn-glycerol 3-phosphate(2-) | intracellular | 2.7.8.-, 2.7.8.5 | CbuK_1960 or MetaCyc_GHWU_1955_MONOMER | -
MNXR56282_i: R07390 | alditol + a cardiolipin <-> 2 sn-glycerol 3-phosphate(2-) | intracellular | 2.7.8.- | CbuK_1960 or MetaCyc_GHWU_1955_MONOMER | -
MNXR56093_i: Phosphatidylglycerophosphate phosphohydrolase | H2O + 3-(3-sn-phosphatidyl)-sn-glycerol 1-phosphate <-> sn-glycerol 3-phosphate(2-) + phosphate | intracellular | 3.1.3.27 | - | -

Genes: CbuK_1958, MetaCyc_GHWU_1953_MONOMER, CbuK_0217, MetaCyc_GHWU_216_MONOMER, CbuK_1100, CbuK_1368, MetaCyc_GHWU_1364_MONOMER, CbuK_1371, MetaCyc_GHWU_1367_MONOMER, CbuK_1614, CbuK_1746, MetaCyc_GHWU_1741_MONOMER, CbuK_0906, CbuK_1452, MetaCyc_GHWU_1448_MONOMER, CbuK_0122, MetaCyc_GHWU_122_MONOMER, CbuK_0808, MetaCyc_GHWU_806_MONOMER, CbuK_1960, MetaCyc_GHWU_1955_MONOMER, MetaCyc_GHWU_868_MONOMER